Pathway: Alanine, aspartate and glutamate metabolism - Salmonella enterica subsp. enterica serovar Gallinarum/pullorum RKS5078
KEGG pathway sel00250
Organism: Salmonella enterica subsp. enterica serovar Gallinarum/pullorum RKS5078 (Prokaryotes > Bacteria > Enterobacteria > Salmonella)
Genes are placed on KEGG's reference pathway by orthology. The organism may not use every step.
Class: Metabolism > Amino acid metabolism

Reactions:
* Succinate semialdehyde => Succinate. Succinate semialdehyde + NAD+ + H2O <=> Succinate + NADH + H+ (R00713, EC 1.2.1.16, 1.2.1.24). Catalysed by succinate-semialdehyde dehydrogenase / glutarate-semialdehyde dehydrogenase: gabD (SPUL_2785); succinate-semialdehyde dehydrogenase: yneI (SPUL_1342).
* Succinate semialdehyde => Succinate. Succinate semialdehyde + NADP+ + H2O <=> Succinate + NADPH + H+ (R00714, EC 1.2.1.16, 1.2.1.79). Catalysed by succinate-semialdehyde dehydrogenase / glutarate-semialdehyde dehydrogenase: gabD; succinate-semialdehyde dehydrogenase: yneI.
* L-Glutamate <=> Ammonia + 2-Oxoglutarate. L-Glutamate + NAD+ + H2O <=> 2-Oxoglutarate + Ammonia + NADH + H+ (R00243, EC 1.4.1.3). Catalysed by glutamate dehydrogenase (NAD(P)+): SPUL_1610.
* L-Glutamate <=> Ammonia + 2-Oxoglutarate. L-Glutamate + NADP+ + H2O <=> 2-Oxoglutarate + Ammonia + NADPH + H+ (R00248, EC 1.4.1.13, 1.4.1.3, 1.4.1.4). Catalysed by glutamate dehydrogenase (NAD(P)+): SPUL_1610; glutamate dehydrogenase (NADP+): gdhA (SPUL_1113); glutamate synthase (NADPH) large chain: gltB (SPUL_3340); glutamate synthase (NADPH) small chain: gltD (SPUL_3341).
* L-Glutamine + 2-Oxoglutarate => L-Glutamate. 2 L-Glutamate + NADP+ <=> L-Glutamine + 2-Oxoglutarate + NADPH + H+ (R00114, EC 1.4.1.13). Catalysed by glutamate synthase (NADPH) large chain: gltB; glutamate synthase (NADPH) small chain: gltD.
* L-Glutamate => L-Glutamine. ATP + L-Glutamate + Ammonia <=> ADP + Orthophosphate + L-Glutamine (R00253, EC 6.3.1.2). Catalysed by glutamine synthetase: glnA (SPUL_3664).
* L-Glutamine => Ammonia + L-Glutamate. L-Glutamine + H2O <=> L-Glutamate + Ammonia (R00256, EC 3.5.1.2, 6.3.5.5). Catalysed by glutaminase: yneH (SPUL_1343); carbamoyl-phosphate synthase large subunit: carB (SPUL_0072); carbamoyl-phosphate synthase small subunit: carA (SPUL_0071).
* L-Glutamine => Carbamoyl phosphate. 2 ATP + L-Glutamine + HCO3- + H2O <=> 2 ADP + Orthophosphate + L-Glutamate + Carbamoyl phosphate (R00575, EC 6.3.5.5). Catalysed by carbamoyl-phosphate synthase large subunit: carB; carbamoyl-phosphate synthase small subunit: carA.
* 2-Oxoglutaramate => 2-Oxoglutarate. 2-Oxoglutaramate + H2O <=> 2-Oxoglutarate + Ammonia (R00269, EC 3.5.1.3). Catalysed by omega-amidase: yafV (SPUL_2665).
* L-Glutamine => D-Glucosamine 6-phosphate. L-Glutamine + D-Fructose 6-phosphate <=> L-Glutamate + D-Glucosamine 6-phosphate (R00768, EC 2.6.1.16). Catalysed by glutamine---fructose-6-phosphate transaminase (isomerizing): glmS (SPUL_3709).
* L-Glutamine => 5-Phosphoribosylamine. 5-Phosphoribosylamine + Diphosphate + L-Glutamate <=> L-Glutamine + 5-Phospho-alpha-D-ribose 1-diphosphate + H2O (R01072, EC 2.4.2.14). Catalysed by amidophosphoribosyltransferase: purF (SPUL_0523).
* (S)-1-Pyrroline-5-carboxylate <=> L-Glutamate. (S)-1-Pyrroline-5-carboxylate + NAD+ + 2 H2O <=> L-Glutamate + NADH + H+ (R00707, EC 1.2.1.88). Catalysed by RHH-type transcriptional regulator, proline utilization regulon repressor / proline dehydrogenase / delta 1-pyrroline-5-carboxylate dehydrogenase: SPUL_1934.
* (S)-1-Pyrroline-5-carboxylate <=> L-Glutamate. (S)-1-Pyrroline-5-carboxylate + NADP+ + 2 H2O <=> L-Glutamate + NADPH + H+ (R00708, EC 1.2.1.88). Catalysed by RHH-type transcriptional regulator, proline utilization regulon repressor / proline dehydrogenase / delta 1-pyrroline-5-carboxylate dehydrogenase: SPUL_1934.
* L-Alanine <=> Pyruvate. L-Alanine + 2-Oxoglutarate <=> Pyruvate + L-Glutamate (R00258, EC 2.6.1.2). Catalysed by alanine-synthesizing transaminase: yfbQ (SPUL_0557).
* 2-Oxosuccinamate => Oxaloacetate. 2-Oxosuccinamate + H2O <=> Oxaloacetate + Ammonia (R00348, EC 3.5.1.3). Catalysed by omega-amidase: yafV.
* L-Aspartate <=> Oxaloacetate. L-Aspartate + 2-Oxoglutarate <=> Oxaloacetate + L-Glutamate (R00355, EC 2.6.1.1). Catalysed by aspartate aminotransferase: aspC (SPUL_2009).
* L-Aspartate => Oxaloacetate. L-Aspartate + H2O + Oxygen <=> Oxaloacetate + Ammonia + Hydrogen peroxide (R00357, EC 1.4.3.16). Catalysed by L-aspartate oxidase: nadB (SPUL_0285).
* L-Aspartate => L-Asparagine. ATP + L-Aspartate + Ammonia <=> AMP + Diphosphate + L-Asparagine (R00483, EC 6.3.1.1). Catalysed by aspartate--ammonia ligase: asnA (SPUL_3690).
* L-Asparagine => L-Aspartate. L-Asparagine + H2O <=> L-Aspartate + Ammonia (R00485, EC 3.5.1.1). Catalysed by L-asparaginase: ansA (SPUL_1108), ansB (SPUL_3108), SPUL_3975; L-asparaginase / beta-aspartyl-peptidase: ybiK (SPUL_2124).
* L-Aspartate => Fumarate. L-Aspartate <=> Fumarate + Ammonia (R00490, EC 4.3.1.1). Catalysed by aspartate ammonia-lyase: aspA (SPUL_4318).
* L-Aspartate <=> D-Aspartate (R00491, EC 5.1.1.13). Catalysed by aspartate racemase: SPUL_4499.
* L-Aspartate <=> L-Asparagine. ATP + L-Aspartate + L-Glutamine + H2O <=> AMP + Diphosphate + L-Asparagine + L-Glutamate (R00578, EC 6.3.5.4). Catalysed by asparagine synthase (glutamine-hydrolysing): asnB (SPUL_2285).
* L-Aspartate => N6-(1,2-Dicarboxyethyl)-AMP. GTP + IMP + L-Aspartate <=> GDP + Orthophosphate + N6-(1,2-Dicarboxyethyl)-AMP (R01135, EC 6.3.4.4). Catalysed by adenylosuccinate synthase: purA (SPUL_4356).
* N6-(1,2-Dicarboxyethyl)-AMP => Fumarate. N6-(1,2-Dicarboxyethyl)-AMP <=> Fumarate + AMP (R01083, EC 4.3.2.2). Catalysed by adenylosuccinate lyase: purB (SPUL_1036).
* L-Aspartate => N-Carbamoyl-L-aspartate. Carbamoyl phosphate + L-Aspartate <=> Orthophosphate + N-Carbamoyl-L-aspartate (R01397, EC 2.1.3.2). Catalysed by aspartate carbamoyltransferase catalytic subunit: pyrB (SPUL_4435); aspartate carbamoyltransferase regulatory subunit: pyrI (SPUL_4434).
* L-Aspartate => N-(L-Arginino)succinate. ATP + L-Citrulline + L-Aspartate <=> AMP + Diphosphate + N-(L-Arginino)succinate (R01954, EC 6.3.4.5). Catalysed by argininosuccinate synthase: argG (SPUL_3298).
* N-(L-Arginino)succinate => Fumarate. N-(L-Arginino)succinate <=> Fumarate + L-Arginine (R01086, EC 4.3.2.1). Catalysed by argininosuccinate lyase: argH (SPUL_3534).
